Organism: Saccharomyces cerevisiae S288C
Source: YMDB

## Proteins
Probable 1-acyl-sn-glycerol-3-phosphate acyltransferase (SLC1, YDL052C, P33333); Glycerol-3-phosphate O-acyltransferase 1 (GPT1, YBL011W, P32784); Glycerol-3-phosphate O-acyltransferase 2 (GPT2, YKR067W, P36148); Lysophospholipid acyltransferase (ALE1, YOR175C, Q08548); CDP-diacylglycerol--glycerol-3-phosphate 3-phosphatidyltransferase (PGS1, YCL004W, P25578); Phosphatidate cytidylyltransferase (CDS1, YBR029C, P38221); Cardiolipin synthase (CRD1, YDL142C, Q07560); Lipase 5 (TGL5, YOR081C, Q12043); Lipase 4 (TGL4, YKR089C, P36165); Phosphatidylglycerophosphatase GEP4, mitochondrial (GEP4, YHR100C, P38812); Taz1p (N1NWI7); Cld1p (N1P9W4); Mitochondrial distribution and morphology protein 35 (MDM35, YKL053C-A, O60200); Mitochondrial distribution and morphology protein 10 (MDM10, YAL010C, P18409); Maintenance of mitochondrial morphology protein 1 (MMM1, YLL006W, P41800); Mitochondrial distribution and morphology protein 34 (MDM34, YGL219C, P53083); Phosphatidate cytidylyltransferase, mitochondrial (TAM41, YGR046W, P53230); Protein UPS1, mitochondrial (UPS1, YLR193C, Q05776); Lysophosphatidic acid:oleoyl-CoA acyltransferase 1 (LOA1, YPR139C, Q06508); Mitochondrial distribution and morphology protein 12 (MDM12, YOL009C, Q92328)

## Metabolites
Coenzyme A; Glycerol 3-phosphate; Pyrophosphate; LPA(16:0/0:0); Cytidine triphosphate; Palmityl-CoA; Dihydroxyacetone phosphate; Cytidine monophosphate; NADPH; NADP; hexadec-2-enoyl-CoA; palmitoyl-CoA; hydron; water; phosphate; PA(16:0/16:1(9Z)); CL(12:0/14:0/16:0/20:0); 1-MLCL(0:0/14:0/16:0/20:0); 2-MLCL(14:0/16:0/20:0/0:0); CDP-DG(12:0/14:0); CDP-DG(16:0/20:0); PA(12:0/14:0); PGP(16:0/16:0); PG(16:0/16:0); Glycerone phosphate

## Reactions of these enzymes among the pathway's metabolites
1. PA(12:0/14:0) + Hydrogen Ion + Cytidine triphosphate => Pyrophosphate + CDP-DG(12:0/14:0); enzyme: Phosphatidate cytidylyltransferase (CDS1), Phosphatidate cytidylyltransferase, mitochondrial (TAM41)
2. CDP-DG(12:0/14:0) + Glycerol 3-phosphate => PGP(16:0/16:0) + Hydrogen Ion + Cytidine monophosphate; enzyme: CDP-diacylglycerol--glycerol-3-phosphate 3-phosphatidyltransferase (PGS1)
3. PGP(16:0/16:0) + water => phosphate + PG(16:0/16:0); enzyme: Phosphatidylglycerophosphatase GEP4, mitochondrial (GEP4)
4. PG(16:0/16:0) + CDP-DG(16:0/20:0) => Cytidine monophosphate + Hydrogen Ion + CL(12:0/14:0/16:0/20:0); enzyme: Cardiolipin synthase (CRD1)
5. CL(12:0/14:0/16:0/20:0) => 1-MLCL(0:0/14:0/16:0/20:0); enzyme: Cld1p (N1P9W4)
6. 2-MLCL(14:0/16:0/20:0/0:0) => CL(12:0/14:0/16:0/20:0); enzyme: Taz1p (N1NWI7)

Pathway: Cardiolipin Biosynthesis CL(12:0/14:0/16:0/20:0) (PW006198)